Organism: Campylobacter hominis
Category: Metabolite Pathway / Metabolic
Propagated by homology from SMP0002076

Description:
Most bacteria, including Escherichia coli, are composed of murein which protects and stabilizes the cell wall. Over half of the murein is broken down by Escherichia coli and recycled for the next generation. The main muropeptide is GlcNAc-anhydro-N-acetylmuramic acid (anhMurNAc)-l-Ala-γ-d-Glu-meso-Dap-d-Ala which enters the cytoplasm by AmpG protein. The peptide is then released from the muropeptide. 1,6-Anhydro-N-acetylmuramic acid (anhMurNAc) is recycled by its conversion to N-acetylglucosamine-phosphate (GlcNAc-P). The sugar is phosphorylated by anhydro-N-acetylmuramic acid kinase (AnmK) to produce MurNAc-P. Etherase cleaves MurNAc-P to produce N-acetyl-D-glucosamine 6-phosphate. The product can undergo further degradation or be recycled into peptidoglycan monomers. The pathway's final product is a peptidoglycan biosynthesis precursor, UDP-N-acetyl-α-D-muramate. The enzyme muropeptide ligase (mpl), attaches the recovered Ala-Glu-DAP tripeptide to the precursor UDP-N-acetyl-α-D-muramate to return to the peptide to the peptidoglycan biosynthetic pathway to synthesize the cell wall.

Pathway: 1,6-Anhydro-N-acetylmuramic Acid Recycling (SMP0685397)